# Cardiolipin Biosynthesis CL(i-13:0/i-21:0/a-21:0/i-13:0) (SMP0059920, PW060866)

Organism: Homo sapiens
Category: Disease

## Description
Cardiolipin (CL) is an important component of the inner mitochondrial membrane where it constitutes about 20% of the total lipid composition. It is essential for the optimal function of numerous enzymes that are involved in mitochondrial energy metabolism. (Wikipedia) Cardiolipin biosynthesis occurs mainly in the mitochondria, but there also exists an alternative synthesis route for CDP-diacylglycerol that takes place in the endoplasmic reticulum. This second route may supplement this pathway. All membrane-localized enzymes are coloured dark green in the image. First, dihydroxyacetone phosphate (or glycerone phosphate) from glycolysis is used by the cytosolic enzyme glycerol-3-phosphate dehydrogenase [NAD(+)] to synthesize sn-glycerol 3-phosphate. Second, the mitochondrial outer membrane enzyme glycerol-3-phosphate acyltransferase esterifies an acyl-group to the sn-1 position of sn-glycerol 3-phosphate to form 1-acyl-sn-glycerol 3-phosphate (lysophosphatidic acid or LPA). Third, the enzyme 1-acyl-sn-glycerol-3-phosphate acyltransferase converts LPA into phosphatidic acid (PA or 1,2-diacyl-sn-glycerol 3-phosphate) by esterifying an acyl-group to the sn-2 position of the glycerol backbone. PA is then transferred to the inner mitochondrial membrane to continue cardiolipin synthesis. Fourth, magnesium-dependent phosphatidate cytidylyltransferase catalyzes the conversion of PA into CDP-diacylglycerol. Fifth, CDP-diacylglycerol--glycerol-3-phosphate 3-phosphatidyltransferase synthesizes phosphatidylglycerophosphate (PGP). Sixth, phosphatidylglycerophosphatase and protein-tyrosine phosphatase dephosphorylates PGP to form phosphatidylglycerol (PG). Last, cardiolipin synthase catalyzes the synthesis of cardiolipin by transferring a phosphatidyl group from a second CDP-diacylglycerol to PG. It requires a divalent metal cation cofactor. Newly synthesized cardiolipins undergo remodeling, a process carried out by the enzyme tafazzin. A mutated tafazzin gene disrupts this post-synthetic remodeling and causes Barth syndrome (BTHS), an X-linked human disease (PMID: 16973164). BTHS patients seem to lack acyl specificity and consequently, many potential cardiolipin species can exist (PMID: 16226238).

## Reactions
1. NADH + Dihydroxyacetone phosphate + Hydrogen Ion => NAD + Glycerol 3-phosphate; enzyme: Glycerol-3-phosphate dehydrogenase [NAD(+)], cytoplasmic (GPD1)
2. Isotridecanoyl-CoA + Glycerol 3-phosphate => Coenzyme A + LPA(i-13:0/0:0); enzyme: Glycerol-3-phosphate acyltransferase 1, mitochondrial (GPAM)
3. LPA(i-13:0/0:0) + Isoheneicosanoyl-CoA => Coenzyme A + PA(i-13:0/i-21:0); enzyme: 1-acyl-sn-glycerol-3-phosphate acyltransferase epsilon (AGPAT5)
4. Cytidine triphosphate + PA(i-13:0/i-21:0) => CDP-DG(i-13:0/i-21:0) + Pyrophosphate; enzyme: Phosphatidate cytidylyltransferase 2 (CDS2); EC 2.7.7.41
5. CDP-DG(i-13:0/i-21:0) + Glycerol 3-phosphate => Cytidine monophosphate + PGP(i-13:0/i-21:0); enzyme: CDP-diacylglycerol--glycerol-3-phosphate 3-phosphatidyltransferase, mitochondrial (PGS1); EC 2.7.8.5
6. PGP(i-13:0/i-21:0) + Water => PG(i-13:0/i-21:0) + Phosphate; enzyme: Phosphatidylglycerophosphatase and protein-tyrosine phosphatase 1 (PTPMT1)
7. CDP-DG(a-21:0/i-13:0) + PG(i-13:0/i-21:0) => Cytidine monophosphate + CL(i-13:0/i-21:0/a-21:0/i-13:0); enzyme: Cardiolipin synthase (CRLS1)

## Linked pathways
Glycolysis via Dihydroxyacetone phosphate

## Proteins
Phosphatidate cytidylyltransferase 2 (CDS2, O95674); Cardiolipin synthase (CRLS1, Q9UJA2); CDP-diacylglycerol--glycerol-3-phosphate 3-phosphatidyltransferase, mitochondrial (PGS1, Q32NB8); Glycerol-3-phosphate acyltransferase 1, mitochondrial (GPAM, Q9HCL2); Glycerol-3-phosphate dehydrogenase [NAD(+)], cytoplasmic (GPD1, P21695); Phosphatidylglycerophosphatase and protein-tyrosine phosphatase 1 (PTPMT1, Q8WUK0); 1-acyl-sn-glycerol-3-phosphate acyltransferase epsilon (AGPAT5, Q9NUQ2)

## Metabolites
CDP-DG(a-21:0/i-13:0); CDP-DG(i-13:0/i-21:0); CL(i-13:0/i-21:0/a-21:0/i-13:0); Coenzyme A; Cytidine monophosphate; Cytidine triphosphate; Dihydroxyacetone phosphate; Glycerol 3-phosphate; Hydrogen Ion; Isoheneicosanoyl-CoA; Isotridecanoyl-CoA; LPA(i-13:0/0:0); NAD; NADH; PA(i-13:0/i-21:0); PG(i-13:0/i-21:0); PGP(i-13:0/i-21:0); Phosphate; Pyrophosphate; Water

## References
PMID 16678169, PMID 21173190, PMID 22409430, PMID 18238778, PMID 16460752, PMID 24549054, PMID 7772607, PMID 14702039, PMID 17974005